Pathway: Sulfur metabolism - Campylobacter fetus subsp. venerealis cfvi03/293
KEGG pathway cfv00920
Organism: Campylobacter fetus subsp. venerealis cfvi03/293 (Prokaryotes > Bacteria > Campylobacterota > Campylobacter)
Projected from a reference pathway through KEGG orthologs, so not all of it need apply to this organism.
Class: Metabolism > Energy metabolism

Cysteine biosynthesis, serine => cysteine (module M00021, complete in this genome)
1) L-Serine => O-Acetyl-L-serine. L-Serine + Acetyl-CoA <=> O-Acetyl-L-serine + CoA (R00586, EC 2.3.1.30). Catalysed by serine O-acetyltransferase: cysE (CFVI03293_0856).
2) O-Acetyl-L-serine + Hydrogen sulfide => L-Cysteine. O-Acetyl-L-serine + Hydrogen sulfide <=> L-Cysteine + Acetate (R00897, EC 2.5.1.47). Catalysed by cysteine synthase: cysK (CFVI03293_0833).

Further reactions
- Sulfate <=> Adenylyl sulfate. ATP + Sulfate <=> Diphosphate + Adenylyl sulfate (R00529, EC 2.7.7.4). Catalysed by sulfate adenylyltransferase: sat (CFVI03293_0405).
- 3'-Phosphoadenylyl sulfate => Adenylyl sulfate. 3'-Phosphoadenylyl sulfate + H2O <=> Adenylyl sulfate + Orthophosphate (R00508, EC 3.1.3.7). Catalysed by 3'(2'), 5'-bisphosphate nucleotidase: cysQ (CFVI03293_0180).
- L-Homoserine => O-Succinyl-L-homoserine. Succinyl-CoA + L-Homoserine <=> CoA + O-Succinyl-L-homoserine (R01777, EC 2.3.1.46). Catalysed by homoserine O-acetyltransferase/O-succinyltransferase: metX (CFVI03293_0609).

Modules complete in this genome
- Cysteine biosynthesis, serine => cysteine (M00021)
